1349.244 (emmamglass/PATHGENN): Butanoate metabolism
Organism: Streptococcus uberis
8 reactions and 6 genes.
The model file names no subsystems; reactions are grouped by the subsystem or pathway that their identifiers have in BiGG, VMH, KEGG or MetaCyc, so a group may be only a fragment of its pathway.
Identifiers like sub:SUB0063 are KEGG genes, often of other species, which seem to stand in for this genome's matching genes.

- Butanal + NAD + CoA <-> NADH + H+ + Butyryl-CoA in the cytosol. butanal dehydrogenase (EC 1.2.1.10, 1.2.1.57, 1.2.1.87), encoded by sub:SUB0063.
- Acetate + Butyryl-CoA <-> Butyrate + Acetyl-CoA in the cytosol. Butanoyl-CoA:acetate CoA-transferase (EC 2.8.3.8), encoded by sub:SUB1395 or sub:SUB1396.
- 4-Hydroxybutanoate + Acetyl-CoA <-> 4-Hydroxybutyryl-CoA + Acetate in the cytosol. RXN-8889 (EC 2.8.3.-), encoded by sik:K710_0702.
- (S,S)-2,3-Butanediol + NAD <-> NADH + H+ + ACTN in the cytosol. (S,S)-Butane-2,3-diol:NAD+ oxidoreductase (EC 1.1.1.76), encoded by rfs:C1I64_07255.
- ACTN + NAD <-> DTYL + NADH + H+ in the cytosol. Acetoin:NAD+ oxidoreductase (EC 1.1.1.-, 1.1.1.304, 1.1.1.5), encoded by rfs:C1I64_07255.
- (-)-acetoin + NAD <-> NADH + H+ + DTYL in the cytosol. (R)-Acetoin:NAD+ oxidoreductase (EC 1.1.1.303), encoded by rfs:C1I64_07255.
- BDOH + NAD <-> NADH + H+ + ACTN in the cytosol. (R,R)-Butane-2,3-diol:NAD+ oxidoreductase (EC 1.1.1.4), encoded by rfs:C1I64_07255.
- H+ + (2S)-2-hydroxy-2-methyl-3-oxobutanoate -> CO2 + (-)-acetoin in the cytosol. (S)-2-Hydroxy-2-Methyl-3-Oxobutanoate Carboxy-Lyase (EC 4.1.1.5), encoded by sub:SUB1112.